Sulfadiazine-degrading microbial community (Dengtongchu/Community_gsmm): Pantothenate and CoA biosynthesis
Organism: an organism or community that the file does not name
16 reactions and 17 genes.
The model file names no subsystems; reactions are grouped by the subsystem or pathway that their identifiers have in BiGG, VMH, KEGG or MetaCyc, so a group may be only a fragment of its pathway.

1. 3-methyl-2-oxobutanoate hydroxymethyltransferase (MOHMT_Leucobacter_sp__isolate_H4), EC 2.1.2.11
   3-Methyl-2-oxobutanoate + H2O + 5,10-Methylenetetrahydrofolate => 2-Dehydropantoate + 5,6,7,8-Tetrahydrofolate  (cytosol)
   Genes: G_XPP26837_1

2. 2-dehydropantoate 2-reductase (DPR_Leucobacter_sp__isolate_H4), EC 1.1.1.169
   2-Dehydropantoate + H+ + NADPH => NADP+ + (R)-Pantoate  (cytosol)
   Genes: G_XPP26351_1 or G_XPP26385_1

3. PNCDC (PNCDC_Leucobacter_sp__isolate_H4), EC 4.1.1.30
   H+ + N-Pantothenoylcysteine => CO2 + Pantetheine  (cytosol)
   Genes: G_XPP26558_1

4. Pantothenate kinase (PNTK_Leucobacter_sp__isolate_H4), EC 2.7.1.33
   ATP + (R)-Pantothenate => D-4'-Phosphopantothenate + ADP + H+  (cytosol)
   Genes: G_XPP26558_1

5. 4'-Phosphopantothenate:L-cysteine ligase (PPNCL3_Leucobacter_sp__isolate_H4), EC 6.3.2.5
   D-4'-Phosphopantothenate + ATP + L-Cysteine => N-((R)-4-Phosphopantothenoyl)-L-cysteine + AMP + H+ + Diphosphate  (cytosol)
   Genes: G_XPP25497_1

6. Phosphopantothenoylcysteine decarboxylase (PPCDC_Leucobacter_sp__isolate_H4), EC 4.1.1.36
   N-((R)-4-Phosphopantothenoyl)-L-cysteine + H+ => CO2 + Pantetheine 4'-phosphate  (cytosol)
   Genes: G_XPP25497_1

7. Pantetheine-phosphate adenylyltransferase (PTPATi_Leucobacter_sp__isolate_H4), EC 2.7.7.3
   ATP + H+ + Pantetheine 4'-phosphate => Dephospho-CoA + Diphosphate  (cytosol)
   Genes: G_XPP25517_1

8. Dephospho-CoA kinase (DPCOAK_Leucobacter_sp__isolate_H4), EC 2.7.1.24
   ATP + Dephospho-CoA => ADP + CoA + H+  (cytosol)
   Genes: G_XPP25773_1

9. 3-methyl-2-oxobutanoate hydroxymethyltransferase (MOHMT_Nocardioides_sp__T5), EC 2.1.2.11
   3-Methyl-2-oxobutanoate + H2O + 5,10-Methylenetetrahydrofolate => 2-Dehydropantoate + 5,6,7,8-Tetrahydrofolate  (cytosol)
   Genes: G_XPB96065_1

10. 2-dehydropantoate 2-reductase (DPR_Nocardioides_sp__T5), EC 1.1.1.169
   2-Dehydropantoate + H+ + NADPH => NADP+ + (R)-Pantoate  (cytosol)
   Genes: G_XPB93198_1 or G_XPB94969_1 or G_XPB95292_1

11. PNCDC (PNCDC_Nocardioides_sp__T5), EC 4.1.1.30
   H+ + N-Pantothenoylcysteine => CO2 + Pantetheine  (cytosol)
   Genes: G_XPB95329_1

12. Pantothenate kinase (PNTK_Nocardioides_sp__T5), EC 2.7.1.33
   ATP + (R)-Pantothenate => D-4'-Phosphopantothenate + ADP + H+  (cytosol)
   Genes: G_XPB93726_1 or G_XPB94974_1 or G_XPB95329_1

13. 4'-Phosphopantothenate:L-cysteine ligase (PPNCL3_Nocardioides_sp__T5), EC 6.3.2.5
   D-4'-Phosphopantothenate + ATP + L-Cysteine => N-((R)-4-Phosphopantothenoyl)-L-cysteine + AMP + H+ + Diphosphate  (cytosol)
   Genes: G_XPB92399_1

14. Phosphopantothenoylcysteine decarboxylase (PPCDC_Nocardioides_sp__T5), EC 4.1.1.36
   N-((R)-4-Phosphopantothenoyl)-L-cysteine + H+ => CO2 + Pantetheine 4'-phosphate  (cytosol)
   Genes: G_XPB92399_1

15. Pantetheine-phosphate adenylyltransferase (PTPATi_Nocardioides_sp__T5), EC 2.7.7.3
   ATP + H+ + Pantetheine 4'-phosphate => Dephospho-CoA + Diphosphate  (cytosol)
   Genes: G_XPB93111_1

16. Dephospho-CoA kinase (DPCOAK_Nocardioides_sp__T5), EC 2.7.1.24
   ATP + Dephospho-CoA => ADP + CoA + H+  (cytosol)
   Genes: G_XPB96535_1

Genes: G_XPP25773_1, G_XPP26351_1, G_XPP26385_1, G_XPP26837_1, G_XPP26558_1, G_XPP25497_1, G_XPP25517_1, G_XPB96535_1, G_XPB93198_1, G_XPB94969_1, G_XPB95292_1, G_XPB96065_1, G_XPB95329_1, G_XPB93726_1, G_XPB94974_1, G_XPB92399_1, G_XPB93111_1